filtered-Reactions.tbl (DriesClose/Validation-PaRMMoSaHN): L-leucine degradation I
Organism: an organism or community that the file does not name
7 reactions and 5 genes.

1. L-Leucine:2-oxoglutarate aminotransferase (rxn00806_c0), EC 2.6.1.42
   2-Oxoglutarate + L-Leucine <-> L-Glutamate + 4MOP  (cytosol)
   Genes: EABAIN_06920

2. L-Valine:2-oxoglutarate aminotransferase (rxn00903_c0), EC 2.6.1.42
   2-Oxoglutarate + L-Valine <-> L-Glutamate + 3-Methyl-2-oxobutanoate  (cytosol)
   Genes: EABAIN_06920

3. L-Isoleucine:2-oxoglutarate aminotransferase (rxn01575_c0), EC 2.6.1.42
   2-Oxoglutarate + L-Isoleucine <-> L-Glutamate + 3MOP  (cytosol)
   Genes: EABAIN_06920

4. (S)-3-methyl-2-oxopentanoate:NAD+ 2-oxidoreductase (CoA-methylbutanoylating) (rxn02269_c0), EC 1.2.1.25
   NAD + CoA + 3MOP -> CO2 + NADH + 2-Methylbutyryl-CoA  (cytosol)
   Genes: EABAIN_00235 and EABAIN_00240

5. 3-methyl-2-oxobutanoate:NAD+ oxidoreductase (CoA-mehtylpropanoylating) (rxn00899_c0), EC 1.2.1.25
   NAD + CoA + 3-Methyl-2-oxobutanoate -> CO2 + NADH + Isobutyryl-CoA  (cytosol)
   Genes: EABAIN_00235 and EABAIN_00240

6. 4-methyl-2-oxopentanoate:NAD+ oxidoreductase (CoA-mehtylpropanoylating) (rxn01207_c0), EC 1.2.1.25
   NAD + CoA + 4MOP -> CO2 + NADH + Isovaleryl-CoA  (cytosol)
   Genes: EABAIN_00235 and EABAIN_00240

7. 3-Methylcrotonoyl-CoA:carbon-dioxide ligase (ADP-forming) (rxn02889_c0), EC 6.4.1.4
   ATP + H2CO3 + Dimethylacryloyl-CoA -> Phosphate + H+ + ADP + 3-Methylglutaconyl-CoA  (cytosol)
   Genes: EABAIN_03340 or EABAIN_04215

Genes: EABAIN_06920, EABAIN_00235, EABAIN_00240, EABAIN_03340, EABAIN_04215